EMBL GEMs Prevotella baroniae DSM 16972 JCM 13447: Xylan Metabolism
Organism: Prevotella baroniae DSM 16972 JCM 13447
6 reactions and 3 genes.
The model file names no subsystems; reactions are grouped by the subsystem or pathway that their identifiers have in BiGG, VMH, KEGG or MetaCyc, so a group may be only a fragment of its pathway.

1. Alpha-glucuronidase, de-branching xylan
   H2O + Xylan (4 backbone units, 1 glcur side chain) <-> D-Glucuronate + Xylotetraose  (cytosol)

2. Exo-xylosidase
   3 H2O + Xylotetraose <-> 4 D-Xylose  (cytosol)
   Genes: WP_027444468.1 or WP_027445082.1

3. Exo-xylosidase
   2 H2O + Xylotriose <-> 3 D-Xylose  (cytosol)
   Genes: WP_027444468.1 or WP_027445082.1

4. Exo-xylosidase
   H2O + Xylobiose <-> 2 D-Xylose  (cytosol)
   Genes: WP_027444468.1 or WP_027445082.1

5. Xylanase (endo-acting) (extracellular)
   H2O + Xylan (12 backbone units, 3 glcur side chain) -> Xylan (4 backbone units, 1 glcur side chain) + Xylan (8 backbone units, 2 glcur side chain)  (extracellular space)
   Genes: WP_025881428.1

6. Xylanase (endo-acting) (extracellular)
   H2O + Xylan (8 backbone units, 2 glcur side chain) -> 2 Xylan (4 backbone units, 1 glcur side chain)  (extracellular space)
   Genes: WP_025881428.1

Genes: WP_025881428.1, WP_027444468.1, WP_027445082.1